Homo sapiens (matthiaskoenig/cy3sbml): Methionine Metabolism
Organism: Homo sapiens
3 reactions and 4 genes.
The model file names no subsystems; reactions are grouped by the subsystem or pathway that their identifiers have in BiGG, VMH, KEGG or MetaCyc, so a group may be only a fragment of its pathway.

reaction | equation | compartment | EC | gene rule | PMID
methionine adenosyltransferase | H2O + L-Methionine + ATP -> Diphosphate + Phosphate + S-Adenosyl-L-methionine | cytosol | 2.5.1.6 | Mat1a_AT1 or Mat2ab1 or Mat2ab2 | -
Band membrane protein-methyltransferase | Band membrane protein (universal, erythrocyte -> 2.1,3,4.1) + S-Adenosyl-L-methionine <-> Band membrane protein (methylated, universal, erythrocyte -> 2.1,3,4.1) + H+ + S-Adenosyl-L-homocysteine | cytosol | - | - | -
R - adenosylhomocysteinase | H2O + S-Adenosyl-L-homocysteine <-> L-Homocysteine + Adenosine | cytosol | 3.3.1.1 | Ahcy_AT1 | -

Genes: Ahcy_AT1, Mat1a_AT1, Mat2ab1, Mat2ab2